One subsystem of 651661.0 (lanl/friendlyNets), a genome-scale metabolic model of Dyadobacter psychrophilus: 6 reactions and 21 genes.
The model file names no subsystems; reactions are grouped by the subsystem or pathway that their identifiers have in BiGG, VMH, KEGG or MetaCyc, so a group may be only a fragment of its pathway.

reaction | equation | compartment | EC | gene rule | PMID
dTTP:alpha-D-glucose-1-phosphate thymidylyltransferase | Glucose-1-phosphate + TTP -> PPi + dTDPglucose | cytosol | 2.7.7.24 | SKC01346.1 or SKC17615.1 | -
dTDPglucose 4,6-hydro-lyase | dTDPglucose -> H2O + dTDP-4-oxo-6-deoxy-D-glucose | cytosol | 4.2.1.46 | SKC01355.1 or SKC10788.1 | -
dTDP-4-dehydro-6-deoxy-D-glucose 3,5-epimerase | dTDP-4-oxo-6-deoxy-D-glucose <-> dTDP-4-oxo-L-rhamnose | cytosol | 5.1.3.13 | SKC00631.1 | -
dTDP-6-deoxy-L-mannose:NADP+ 4-oxidoreductase | dTDP-rhamnose + NADP <-> NADPH + H+ + dTDP-4-oxo-L-rhamnose | cytosol | 1.1.1.133 | SKC18870.1 or SKB98008.1 | -
1D-myo-Inositol 3-phosphate phosphohydrolase | Inositol 3-phosphate + H2O -> Phosphate + L-Inositol | cytosol | 3.1.3.25 | SKB54812.1 | -
myo-Inositol:NAD+ 2-oxidoreductase | NAD + L-Inositol <-> 2-Inosose + NADH + H+ | cytosol | 1.1.1.18 | SKC20637.1 or SKC12761.1 or SKB77407.1 or SKB82271.1 or SKB87054.1 or SKC15729.1 or SKB48863.1 or SKB61608.1 or SKB53999.1 or SKB98674.1 or SKB48559.1 or SKB74304.1 or SKB98716.1 | -

Subsystem: Streptomycin biosynthesis